One subsystem of Lactobacillus parabuchneri strain FAM21731 (Tjmoutinho/Lactobacillus), a genome-scale metabolic model of Lentilactobacillus parabuchneri: 18 reactions and 30 genes.
The model file names no subsystems; reactions are grouped by the subsystem or pathway that their identifiers have in BiGG, VMH, KEGG or MetaCyc, so a group may be only a fragment of its pathway.

reaction | equation | compartment | EC | gene rule | PMID
ATP:L-aspartate 4-phosphotransferase | ATP + L-Aspartate <=> ADP + 4-Phospho-L-aspartate | cytosol | 2.7.2.4 | (152331_._16_._peg_._1049 or 152331_._16_._peg_._1367) or 152331_._16_._peg_._1606 | -
L-Aspartate-4-semialdehyde:NADP+ oxidoreductase (phosphorylating) | NADPH + H+ + 4-Phospho-L-aspartate => NADP + Phosphate + L-Aspartate4-semialdehyde | cytosol | 1.2.1.11 | 152331_._16_._peg_._1375 or 152331_._16_._peg_._1375 | -
L-Homoserine:NAD+ oxidoreductase | NAD + L-Homoserine <=> NADH + H+ + L-Aspartate4-semialdehyde | cytosol | 1.1.1.3 | 152331_._16_._peg_._1048 or 152331_._16_._peg_._1048 | -
L-Homoserine:NADP+ oxidoreductase | NADP + L-Homoserine <=> NADPH + H+ + L-Aspartate4-semialdehyde | cytosol | 1.1.1.3 | 152331_._16_._peg_._1048 or 152331_._16_._peg_._1048 | -
ATP:(R)-glycerate 3-phosphotransferase | ATP + Glycerate <=> ADP + H+ + 3-Phosphoglycerate | cytosol | 2.7.1.31 | 152331_._16_._peg_._989 | -
3-Phospho-D-glycerate:NAD+ 2-oxidoreductase | NAD + 3-Phosphoglycerate <=> NADH + H+ + 3-Phosphonooxypyruvate | cytosol | 1.1.1.95 | 152331_._16_._peg_._1250 or 152331_._16_._peg_._1762 or 152331_._16_._peg_._1924 or 152331_._16_._peg_._2626 or 152331_._16_._peg_._2629 or 152331_._16_._peg_._274 or 152331_._16_._peg_._669 or 152331_._16_._peg_._83 or 152331_._16_._peg_._940 | -
3-Phosphoserine:2-oxoglutarate aminotransferase | 2-Oxoglutarate + phosphoserine <=> L-Glutamate + 3-Phosphonooxypyruvate | cytosol | 2.6.1.52 | 152331_._16_._peg_._668 | -
D-Glycerate:NADP+ 2-oxidoreductase | NADP + Glycerate <=> NADPH + H+ + Hydroxypyruvate | cytosol | 1.1.1.79, 1.1.1.81 | 152331_._16_._peg_._744 or 152331_._16_._peg_._744 | -
D-Glycerate:NAD+ 2-oxidoreductase | NAD + Glycerate <=> NADH + H+ + Hydroxypyruvate | cytosol | 1.1.1.26, 1.1.1.29, 1.1.1.81 | 152331_._16_._peg_._744 or 152331_._16_._peg_._744 or 152331_._16_._peg_._744 | -
ATP:L-homoserine O-phosphotransferase | ATP + L-Homoserine <=> ADP + H+ + O-Phospho-L-homoserine | cytosol | 2.7.1.39 | 152331_._16_._peg_._1046 or 152331_._16_._peg_._1892 | -
O-phospho-L-homoserine phosphate-lyase (adding water;L-threonine-forming) | H2O + O-Phospho-L-homoserine => Phosphate + L-Threonine | cytosol | 4.2.3.1, 4.2.99.2 | 152331_._16_._peg_._1047 | -
rxn12191 | NADP + Choline <=> NADPH + H+ + Betaine aldehyde | cytosol | 1.1.1.-, 1.1.1.1 | 152331_._16_._peg_._1200 or 152331_._16_._peg_._1580 or 152331_._16_._peg_._1981 or 152331_._16_._peg_._2193 or 152331_._16_._peg_._82 | -
choline dehydrogenase | NAD + Choline <=> NADH + H+ + Betaine aldehyde | cytosol | 1.1.1.1 | 152331_._16_._peg_._1200 or 152331_._16_._peg_._1580 or 152331_._16_._peg_._1981 or 152331_._16_._peg_._2193 or 152331_._16_._peg_._82 | -
D-serine ammonia-lyase | D-Serine => NH3 + Pyruvate | cytosol | 4.3.1.18 | 152331_._16_._peg_._1093 | -
S-Adenosyl-L-methionine:glycine N-methyltransferase | S-Adenosyl-homocysteine + H+ + Sarcosine => S-Adenosyl-L-methionine + Glycine | cytosol | 2.1.1.156, 2.1.1.162, 2.1.1.20 | - | -
5,10-Methylenetetrahydrofolate:glycine hydroxymethyltransferase | H2O + Glycine + 5-10-Methylenetetrahydrofolate <=> L-Serine + Tetrahydrofolate | cytosol | 2.1.2.1 | 152331_._16_._peg_._36 | -
L-serine hydro-lyase [adding 1-C-(indol-3-yl)glycerol 3-phosphate; L-tryptophan and glyceraldehyde-3-phosphate-forming] | L-Serine + Indoleglycerol phosphate => H2O + L-Tryptophan + Glyceraldehyde3-phosphate | cytosol | 4.2.1.20 | 152331_._16_._peg_._1139 and 152331_._16_._peg_._1140 | -
S-aminomethyldihydrolipoylprotein:(6S)-tetrahydrofolate aminomethyltransferase (ammonia-forming) | Tetrahydrofolate + S-Aminomethyldihydrolipoylprotein => NH3 + 5-10-Methylenetetrahydrofolate + Dihydrolipolprotein | cytosol | 2.1.2.10 | 152331_._16_._peg_._551 | -

Genes: 152331_._16_._peg_._1049, 152331_._16_._peg_._1367, 152331_._16_._peg_._1606, 152331_._16_._peg_._989, 152331_._16_._peg_._36, 152331_._16_._peg_._1048, 152331_._16_._peg_._1375, 152331_._16_._peg_._744, 152331_._16_._peg_._1046, 152331_._16_._peg_._1892, 152331_._16_._peg_._1200, 152331_._16_._peg_._1580, 152331_._16_._peg_._1981, 152331_._16_._peg_._2193, 152331_._16_._peg_._82, 152331_._16_._peg_._1047, 152331_._16_._peg_._1250, 152331_._16_._peg_._1762, 152331_._16_._peg_._1924, 152331_._16_._peg_._2626, 152331_._16_._peg_._2629, 152331_._16_._peg_._274, 152331_._16_._peg_._669, 152331_._16_._peg_._83, 152331_._16_._peg_._940, 152331_._16_._peg_._551, 152331_._16_._peg_._1093, 152331_._16_._peg_._1139, 152331_._16_._peg_._1140, 152331_._16_._peg_._668

Subsystem: Glycine, serine and threonine metabolism